A KEGG organism pathway
Organism: Geobacillus sp. Y412MC61 (Prokaryotes > Bacteria > Bacilli > Geobacillus)
Derived from the reference map by orthology, which does not show that the pathway is active here.

Reaction sequence 1 (genes listed for only part of it):
Step 1: L-Leucine <=> 4-Methyl-2-oxopentanoate. L-Leucine + 2-Oxoglutarate <=> 4-Methyl-2-oxopentanoate + L-Glutamate (R01090, EC 2.6.1.42). Catalysed by branched-chain amino acid aminotransferase: GYMC61_0853.
Step 2: 4-Methyl-2-oxopentanoate + Enzyme N6-(lipoyl)lysine => [Dihydrolipoyllysine-residue (2-methylpropanoyl)transferase] S-(3-methylbutanoyl)dihydrolipoyllysine. 4-Methyl-2-oxopentanoate + Thiamin diphosphate <=> 3-Methyl-1-hydroxybutyl-ThPP + CO2 (R07601, EC 1.2.4.4). Catalysed by 2-oxoisovalerate dehydrogenase E1 component subunit alpha: GYMC61_0265, GYMC61_2853; 2-oxoisovalerate dehydrogenase E1 component subunit beta: GYMC61_0266, GYMC61_2852. Then: 3-Methyl-1-hydroxybutyl-ThPP + Enzyme N6-(lipoyl)lysine <=> [Dihydrolipoyllysine-residue (2-methylpropanoyl)transferase] S-(3-methylbutanoyl)dihydrolipoyllysine + Thiamin diphosphate (R07602, EC 1.2.4.4). Catalysed by 2-oxoisovalerate dehydrogenase E1 component subunit alpha: GYMC61_0265, GYMC61_2853; 2-oxoisovalerate dehydrogenase E1 component subunit beta: GYMC61_0266, GYMC61_2852.
Step 3: [Dihydrolipoyllysine-residue (2-methylpropanoyl)transferase] S-(3-methylbutanoyl)dihydrolipoyllysine => 3-Methylbutanoyl-CoA + Enzyme N6-(dihydrolipoyl)lysine. 3-Methylbutanoyl-CoA + Enzyme N6-(dihydrolipoyl)lysine <=> CoA + [Dihydrolipoyllysine-residue (2-methylpropanoyl)transferase] S-(3-methylbutanoyl)dihydrolipoyllysine (R04097, EC 2.3.1.168). Catalysed by 2-oxoisovalerate dehydrogenase E2 component (dihydrolipoyl transacylase): GYMC61_0267.
Step 4: Enzyme N6-(dihydrolipoyl)lysine => Enzyme N6-(lipoyl)lysine. Enzyme N6-(dihydrolipoyl)lysine + NAD+ <=> Enzyme N6-(lipoyl)lysine + NADH + H+ (R07618, EC 1.8.1.4). Catalysed by dihydrolipoyl dehydrogenase: GYMC61_0264, GYMC61_1835.
Step 5: From the product of step 3: 3-Methylbutanoyl-CoA => 3-Methylcrotonyl-CoA. 3-Methylbutanoyl-CoA + FAD <=> 3-Methylcrotonyl-CoA + FADH2 (R04095, EC 1.3.8.7). Catalysed by acyl-CoA dehydrogenase: GYMC61_0736, GYMC61_1801, GYMC61_2106, GYMC61_2494.
Step 6: 3-Methylcrotonyl-CoA => 3-Methylglutaconyl-CoA. Reaction R04138. No gene is listed for this step.
Step 7: 3-Methylglutaconyl-CoA <=> (S)-3-Hydroxy-3-methylglutaryl-CoA. Reaction R02085. No gene is listed for this step.
Step 8: (S)-3-Hydroxy-3-methylglutaryl-CoA => Acetoacetate. (S)-3-Hydroxy-3-methylglutaryl-CoA <=> Acetyl-CoA + Acetoacetate (R01360, EC 4.1.3.4). Catalysed by hydroxymethylglutaryl-CoA lyase: GYMC61_2443, GYMC61_3564.

Reaction sequence 2:
Step 1: Propanoyl-CoA => (S)-Methylmalonyl-CoA. ATP + Propanoyl-CoA + HCO3- <=> ADP + Orthophosphate + (S)-Methylmalonyl-CoA (R01859, EC 6.4.1.3). Catalysed by propionyl-CoA carboxylase beta subunit: GYMC61_0307.
Step 2: (S)-Methylmalonyl-CoA <=> (R)-Methylmalonyl-CoA. (R)-Methylmalonyl-CoA <=> (S)-Methylmalonyl-CoA (R02765, EC 5.1.99.1). Catalysed by methylmalonyl-CoA/ethylmalonyl-CoA epimerase: GYMC61_0306.
Step 3: (R)-Methylmalonyl-CoA <=> Succinyl-CoA (R00833, EC 5.4.99.2). Catalysed by methylmalonyl-CoA mutase: GYMC61_0278, GYMC61_0279.

Further reactions:
- L-Leucine <=> 4-Methyl-2-oxopentanoate. L-Leucine + H2O + NAD+ <=> 4-Methyl-2-oxopentanoate + Ammonia + NADH + H+ (R01088, EC 1.4.1.9). Catalysed by leucine dehydrogenase: GYMC61_0262.
- 3-Methyl-2-oxobutanoic acid + Thiamin diphosphate => 2-Methyl-1-hydroxypropyl-ThPP. 3-Methyl-2-oxobutanoic acid + Thiamin diphosphate <=> 2-Methyl-1-hydroxypropyl-ThPP + CO2 (R07599, EC 1.2.4.4). Catalysed by 2-oxoisovalerate dehydrogenase E1 component subunit alpha: GYMC61_0265, GYMC61_2853; 2-oxoisovalerate dehydrogenase E1 component subunit beta: GYMC61_0266, GYMC61_2852.
- 2-Methyl-1-hydroxypropyl-ThPP + Enzyme N6-(lipoyl)lysine <=> [Dihydrolipoyllysine-residue (2-methylpropanoyl)transferase] S-(2-methylpropanoyl)dihydrolipoyllysine + Thiamin diphosphate (R07600, EC 1.2.4.4). Catalysed by 2-oxoisovalerate dehydrogenase E1 component subunit alpha: GYMC61_0265, GYMC61_2853; 2-oxoisovalerate dehydrogenase E1 component subunit beta: GYMC61_0266, GYMC61_2852.
- (S)-3-Methyl-2-oxopentanoic acid + Thiamin diphosphate => 2-Methyl-1-hydroxybutyl-ThPP. (S)-3-Methyl-2-oxopentanoic acid + Thiamin diphosphate <=> 2-Methyl-1-hydroxybutyl-ThPP + CO2 (R07603, EC 1.2.4.4). Catalysed by 2-oxoisovalerate dehydrogenase E1 component subunit alpha: GYMC61_0265, GYMC61_2853; 2-oxoisovalerate dehydrogenase E1 component subunit beta: GYMC61_0266, GYMC61_2852.
- Enzyme N6-(lipoyl)lysine + 2-Methyl-1-hydroxybutyl-ThPP => [Dihydrolipoyllysine-residue (2-methylpropanoyl)transferase] S-(2-methylbutanoyl)dihydrolipoyllysine + Thiamin diphosphate. 2-Methyl-1-hydroxybutyl-ThPP + Enzyme N6-(lipoyl)lysine <=> [Dihydrolipoyllysine-residue (2-methylpropanoyl)transferase] S-(2-methylbutanoyl)dihydrolipoyllysine + Thiamin diphosphate (R07604, EC 1.2.4.4). Catalysed by 2-oxoisovalerate dehydrogenase E1 component subunit alpha: GYMC61_0265, GYMC61_2853; 2-oxoisovalerate dehydrogenase E1 component subunit beta: GYMC61_0266, GYMC61_2852.
- [Dihydrolipoyllysine-residue (2-methylpropanoyl)transferase] S-(2-methylbutanoyl)dihydrolipoyllysine => (S)-2-Methylbutanoyl-CoA + Enzyme N6-(dihydrolipoyl)lysine. (S)-2-Methylbutanoyl-CoA + Enzyme N6-(dihydrolipoyl)lysine <=> CoA + [Dihydrolipoyllysine-residue (2-methylpropanoyl)transferase] S-(2-methylbutanoyl)dihydrolipoyllysine (R03174, EC 2.3.1.168). Catalysed by 2-oxoisovalerate dehydrogenase E2 component (dihydrolipoyl transacylase): GYMC61_0267.
- (S)-2-Methylbutanoyl-CoA => 2-Methylbut-2-enoyl-CoA. (S)-2-Methylbutanoyl-CoA + Acceptor <=> 2-Methylbut-2-enoyl-CoA + Reduced acceptor (R03172, EC 1.3.8.1, 1.3.8.7). Catalysed by butyryl-CoA dehydrogenase: GYMC61_3450; acyl-CoA dehydrogenase: GYMC61_0736, GYMC61_1801, GYMC61_2106, GYMC61_2494.
- 2-Methylbut-2-enoyl-CoA => (2S,3S)-3-Hydroxy-2-methylbutanoyl-CoA. (2S,3S)-3-Hydroxy-2-methylbutanoyl-CoA <=> 2-Methylbut-2-enoyl-CoA + H2O (R04204, EC 4.2.1.17). Catalysed by enoyl-CoA hydratase: GYMC61_2864.
- 2-Methylacetoacetyl-CoA => Propanoyl-CoA + Acetyl-CoA. Propanoyl-CoA + Acetyl-CoA <=> CoA + 2-Methylacetoacetyl-CoA (R00927, EC 2.3.1.16). Catalysed by acetyl-CoA acyltransferase: GYMC61_0739, GYMC61_2110, GYMC61_3087.
- Acetyl-CoA <=> Acetoacetyl-CoA. 2 Acetyl-CoA <=> CoA + Acetoacetyl-CoA (R00238, EC 2.3.1.16, 2.3.1.9). Catalysed by acetyl-CoA C-acetyltransferase: GYMC61_2498, GYMC61_3453; acetyl-CoA acyltransferase: GYMC61_0739, GYMC61_2110, GYMC61_3087.
- [Dihydrolipoyllysine-residue (2-methylpropanoyl)transferase] S-(2-methylpropanoyl)dihydrolipoyllysine => 2-Methylpropanoyl-CoA + Enzyme N6-(dihydrolipoyl)lysine. 2-Methylpropanoyl-CoA + Enzyme N6-(dihydrolipoyl)lysine <=> CoA + [Dihydrolipoyllysine-residue (2-methylpropanoyl)transferase] S-(2-methylpropanoyl)dihydrolipoyllysine (R02662, EC 2.3.1.168). Catalysed by 2-oxoisovalerate dehydrogenase E2 component (dihydrolipoyl transacylase): GYMC61_0267.
- 2-Methylpropanoyl-CoA => 2-Methylprop-2-enoyl-CoA. 2-Methylpropanoyl-CoA + Acceptor <=> 2-Methylprop-2-enoyl-CoA + Reduced acceptor (R02661, EC 1.3.8.1, 1.3.8.7). Catalysed by butyryl-CoA dehydrogenase: GYMC61_3450; acyl-CoA dehydrogenase: GYMC61_0736, GYMC61_1801, GYMC61_2106, GYMC61_2494.
- 2-Methylprop-2-enoyl-CoA => (S)-3-Hydroxyisobutyryl-CoA. 2-Methylprop-2-enoyl-CoA + H2O <=> (S)-3-Hydroxyisobutyryl-CoA (R04224, EC 4.2.1.17). Catalysed by enoyl-CoA hydratase: GYMC61_2864.
- (S)-3-Hydroxyisobutyrate <=> (S)-Methylmalonate semialdehyde. (S)-3-Hydroxyisobutyrate + NAD+ <=> (S)-Methylmalonate semialdehyde + NADH + H+ (R05066, EC 1.1.1.31). Catalysed by 3-hydroxyisobutyrate dehydrogenase: GYMC61_2366.
- (S)-Methylmalonate semialdehyde => Methylmalonate. (S)-Methylmalonate semialdehyde + NAD+ + H2O <=> Methylmalonate + NADH + H+ (R03869, EC 1.2.1.3). Catalysed by aldehyde dehydrogenase (NAD+): GYMC61_1054, GYMC61_2307, GYMC61_2862.
- 3-Methylcrotonyl-CoA <=> 3-Hydroxyisovaleryl-CoA. 3-Hydroxyisovaleryl-CoA <=> 3-Methylcrotonyl-CoA + H2O (R04137, EC 4.2.1.17). Catalysed by enoyl-CoA hydratase: GYMC61_2864.
- Acetoacetate => Acetoacetyl-CoA. ATP + Acetoacetate + CoA <=> AMP + Diphosphate + Acetoacetyl-CoA (R01357, EC 6.2.1.16). Catalysed by acetoacetyl-CoA synthetase: GYMC61_2277.
- L-Valine <=> 3-Methyl-2-oxobutanoic acid. L-Valine + 2-Oxoglutarate <=> 3-Methyl-2-oxobutanoic acid + L-Glutamate (R01214, EC 2.6.1.42). Catalysed by branched-chain amino acid aminotransferase: GYMC61_0853.
- L-Valine <=> 3-Methyl-2-oxobutanoic acid. L-Valine + H2O + NAD+ <=> 3-Methyl-2-oxobutanoic acid + Ammonia + NADH + H+ (R01434, EC 1.4.1.9). Catalysed by leucine dehydrogenase: GYMC61_0262.
- 2-Methyl-3-oxopropanoate => Propanoyl-CoA. 2-Methyl-3-oxopropanoate + CoA + NAD+ <=> Propanoyl-CoA + CO2 + NADH + H+ (R00922, EC 1.2.1.27). Catalysed by malonate-semialdehyde dehydrogenase (acetylating) / methylmalonate-semialdehyde dehydrogenase: GYMC61_2217, GYMC61_2801.
- L-Isoleucine => (S)-3-Methyl-2-oxopentanoic acid. L-Isoleucine + H2O + Oxygen <=> (S)-3-Methyl-2-oxopentanoic acid + Ammonia + Hydrogen peroxide (R02197, EC 1.4.3.2). Catalysed by L-amino-acid oxidase: GYMC61_1150.
- L-Isoleucine <=> (S)-3-Methyl-2-oxopentanoic acid. L-Isoleucine + 2-Oxoglutarate <=> (S)-3-Methyl-2-oxopentanoic acid + L-Glutamate (R02199, EC 2.6.1.42). Catalysed by branched-chain amino acid aminotransferase: GYMC61_0853.
- L-3-Aminoisobutanoate <=> (S)-Methylmalonate semialdehyde. L-3-Aminoisobutanoate + 2-Oxoglutarate <=> (S)-Methylmalonate semialdehyde + L-Glutamate (R04188, EC 2.6.1.22). Catalysed by 4-aminobutyrate aminotransferase / (S)-3-amino-2-methylpropionate transaminase / 5-aminovalerate transaminase: GYMC61_2755.

This pathway is Valine, leucine and isoleucine degradation - Geobacillus sp. Y412MC61.
KEGG pathway gyc00280
Class: Metabolism > Amino acid metabolism
